A KEGG organism pathway
Organism: Patiriisocius sp. Uisw_047 (Prokaryotes > Bacteria > Bacteroidota > Patiriisocius)
Derived from the reference map by orthology, which does not show that the pathway is active here.
Only part of this genome's gene assignments is listed here.

Reactions
* Acetyl-[acyl-carrier protein] + Malonyl-[acyl-carrier protein] => Acetoacetyl-[acp]. Acetyl-[acyl-carrier protein] + Malonyl-[acyl-carrier protein] <=> Acetoacetyl-[acp] + CO2 + Acyl-carrier protein (R04355, EC 2.3.1.179). Catalysed by 3-oxoacyl-[acyl-carrier-protein] synthase II: fabF (ABXT71_04425).
* Butyryl-[acp] + Malonyl-[acyl-carrier protein] => 3-Oxohexanoyl-[acp]. Butyryl-[acp] + Malonyl-[acyl-carrier protein] <=> 3-Oxohexanoyl-[acp] + CO2 + Acyl-carrier protein (R04952, EC 2.3.1.179). Catalysed by 3-oxoacyl-[acyl-carrier-protein] synthase II: fabF.
* Hexanoyl-[acp] + Malonyl-[acyl-carrier protein] => 3-Oxooctanoyl-[acp]. Hexanoyl-[acp] + Malonyl-[acyl-carrier protein] <=> 3-Oxooctanoyl-[acp] + CO2 + Acyl-carrier protein (R04957, EC 2.3.1.179). Catalysed by 3-oxoacyl-[acyl-carrier-protein] synthase II: fabF.
* Octanoyl-[acp] + Malonyl-[acyl-carrier protein] => 3-Oxodecanoyl-[acp]. Octanoyl-[acp] + Malonyl-[acyl-carrier protein] <=> 3-Oxodecanoyl-[acp] + CO2 + Acyl-carrier protein (R04960, EC 2.3.1.179). Catalysed by 3-oxoacyl-[acyl-carrier-protein] synthase II: fabF.
* Decanoyl-[acp] + Malonyl-[acyl-carrier protein] => 3-Oxododecanoyl-[acp]. Decanoyl-[acp] + Malonyl-[acyl-carrier protein] <=> 3-Oxododecanoyl-[acp] + CO2 + Acyl-carrier protein (R04963, EC 2.3.1.179). Catalysed by 3-oxoacyl-[acyl-carrier-protein] synthase II: fabF.
* Dodecanoyl-[acyl-carrier protein] + Malonyl-[acyl-carrier protein] => 3-Oxotetradecanoyl-[acp]. Dodecanoyl-[acyl-carrier protein] + Malonyl-[acyl-carrier protein] <=> 3-Oxotetradecanoyl-[acp] + CO2 + Acyl-carrier protein (R04726, EC 2.3.1.179). Catalysed by 3-oxoacyl-[acyl-carrier-protein] synthase II: fabF.
* Tetradecanoyl-[acp] + Malonyl-[acyl-carrier protein] => 3-Oxohexadecanoyl-[acp]. Tetradecanoyl-[acp] + Malonyl-[acyl-carrier protein] <=> 3-Oxohexadecanoyl-[acp] + CO2 + Acyl-carrier protein (R04968, EC 2.3.1.179). Catalysed by 3-oxoacyl-[acyl-carrier-protein] synthase II: fabF.
* Acetyl-CoA => Malonyl-CoA. ATP + Acetyl-CoA + HCO3- <=> ADP + Orthophosphate + Malonyl-CoA (R00742, EC 6.4.1.2). Catalysed by acetyl-CoA carboxylase, biotin carboxylase subunit: accC (ABXT71_03950).
* Hexadecanoyl-[acp] => 3-Oxostearoyl-[acp]. Hexadecanoyl-[acp] + Malonyl-[acyl-carrier protein] <=> 3-Oxostearoyl-[acp] + Acyl-carrier protein + CO2 (R07762, EC 2.3.1.179). Catalysed by 3-oxoacyl-[acyl-carrier-protein] synthase II: fabF.

This pathway is Fatty acid metabolism - Patiriisocius sp. Uisw_047.
KEGG pathway patu01212
Class: Pathway map
